Urea cycle in Staphylococcus aureus KLT6
Subsystem of AGORA2 Staphylococcus aureus KLT6, a genome-scale metabolic model of Staphylococcus aureus KLT6, version 2.01. It holds 6 reactions and 8 genes.

reaction | equation | compartment | EC | gene rule | PMID
N-acetylglutamate synthase | Acetyl-CoA + L-glutamate → N-acetyl-L-glutamate(2-) + CoA + H+ | cytosol | 2.3.1.1 | 1283278.3.139_19_1.peg or 1283278.3.139_19_1.peg | -
Acetylornithine deacetylase, reversible | N(2)-acetyl-L-ornithine + H2O ⇌ Acetate + Ornithine | cytosol | 3.5.1.14, 3.5.1.16 | 1283278.3.141_8.peg or 1283278.3.816.peg | -
ornithine carbamoyltransferase | Carbamoyl phosphate + Ornithine ⇌ L-citrulline + H+ + phosphate | cytosol | 2.1.3.3 | 1283278.3.1023_21.peg or 1283278.3.2395_21.peg or 1283278.3.2396_21.peg | -
N-acetyl-g-glutamyl-phosphate reductase | 2-acetamido-5-oxopentanoate + NADP+ + phosphate ⇌ N-acetyl-L-gamma-glutamyl phosphate(3-) + H+ + NADPH | cytosol | 1.2.1.38 | 1283278.3.138_5.peg | -
Arginase | L-arginine + H2O → Ornithine + Urea | cytosol | 3.5.3.1 | H059_RS1000000219545 | -
Spermidine Synthase | S-Adenosylmethioninamine + Putrescine → 5-Methylthioadenosine + H+ + Spermidine | cytosol | 2.5.1.16 | - | -

Genes: 1283278.3.139_19_1.peg, 1283278.3.141_8.peg, 1283278.3.816.peg, 1283278.3.138_5.peg, H059_RS1000000219545, 1283278.3.1023_21.peg, 1283278.3.2395_21.peg, 1283278.3.2396_21.peg